Vitamin B6 metabolism - Brachyspira hyodysenteriae WA1
KEGG pathway bhy00750
Organism: Brachyspira hyodysenteriae WA1 (Prokaryotes > Bacteria > Spirochaetota > Brachyspira)
The steps and any description are KEGG's general ones. This genome's genes are matched to them by orthology.
Class: Metabolism > Metabolism of cofactors and vitamins

[Reactions]
* O-Phospho-4-hydroxy-L-threonine => 4-Hydroxy-L-threonine. O-Phospho-4-hydroxy-L-threonine + H2O <=> 4-Hydroxy-L-threonine + Orthophosphate (R05086, EC 4.2.3.1). Catalysed by threonine synthase: thrC (BHWA1_00611).
* Pyridoxal => Pyridoxal phosphate. ATP + Pyridoxal <=> ADP + Pyridoxal phosphate (R00174, EC 2.7.1.35). Catalysed by pyridoxine kinase: pdxY (BHWA1_00227).
* Pyridoxine => Pyridoxine phosphate. ATP + Pyridoxine <=> ADP + Pyridoxine phosphate (R01909, EC 2.7.1.35). Catalysed by pyridoxine kinase: pdxY.
* Pyridoxamine => Pyridoxamine phosphate. ATP + Pyridoxamine <=> ADP + Pyridoxamine phosphate (R02493, EC 2.7.1.35). Catalysed by pyridoxine kinase: pdxY.

[Compounds on the reference map, across all species]
Pyridoxal phosphate; L-Glutamine; D-Ribose 5-phosphate; D-Glyceraldehyde 3-phosphate; Succinate semialdehyde; Pyridoxal; Glycolaldehyde; D-Erythrose 4-phosphate; Pyridoxine; Pyridoxamine; Pyridoxine phosphate; Pyridoxamine phosphate; 4-Pyridoxate; 4-Pyridoxolactone; 2-(Acetamidomethylene)succinate; 3-Hydroxy-2-methylpyridine-5-carboxylate; 4-Phospho-D-erythronate; 2-(Hydroxymethyl)-4-oxobutanoate; 3-Hydroxy-2-methylpyridine-4,5-dicarboxylate; 2-(Hydroxymethyl)-3-(acetamidomethylene)succinate; 3-Hydroxy-4-hydroxymethyl-2-methylpyridine-5-carboxylate; 2-Methyl-3-hydroxy-5-formylpyridine-4-carboxylate; Isopyridoxal; 5-Pyridoxolactone; 2-Oxo-3-hydroxy-4-phosphobutanoate; O-Phospho-4-hydroxy-L-threonine; 4-Hydroxy-L-threonine; 2-Amino-3-oxo-4-phosphonooxybutyrate; 3-Amino-2-oxopropyl phosphate

[Related pathways]
* Glycolysis / Gluconeogenesis; Pentose phosphate pathway; Glyoxylate and dicarboxylate metabolism; Butanoate metabolism; Thiamine metabolism
